CC (cumbof/muODE): purine nucleobases degradation II (anaerobic)
Organism: an organism or community that the file does not name
15 reactions and 7 genes.

1. ATP:acetate phosphotransferase, EC 2.7.2.1
   ATP + Acetate ⇌ ADP + Acetylphosphate  (cytosol)
   Genes: CP102277_1_1346
   KEGG R00315; MetaNetX MNXR95269

2. acetyl-CoA:phosphate acetyltransferase, EC 2.3.1.8
   Phosphate + Acetyl-CoA ⇌ CoA + Acetylphosphate  (cytosol)
   Genes: CP102277_1_2319 or CP102277_1_856
   KEGG R00230; MetaNetX MNXR103319

3. 5,10-methylenetetrahydrofolate:NADP+ oxidoreductase, EC 1.5.1.5
   NADP + 5-10-Methylenetetrahydrofolate ⇌ NADPH + 5-10-Methenyltetrahydrofolate  (cytosol)
   Genes: CP102277_1_2027
   KEGG R01220; MetaNetX MNXR101749

4. 5,10-Methenyltetrahydrofolate 5-hydrolase(decyclizing), EC 3.5.4.9
   H2O + 5-10-Methenyltetrahydrofolate ⇌ H+ + 10-Formyltetrahydrofolate  (cytosol)
   Genes: CP102277_1_2027
   KEGG R01655; MetaNetX MNXR101748

5. ATP:propanoate phosphotransferase, EC 2.7.2.15, 2.7.2.1
   ATP + Propionate ⇌ ADP + Propionyl phosphate  (cytosol)
   Genes: CP102277_1_1346
   KEGG R01353; MetaNetX MNXR106946

6. 5-Formiminotetrahydrofolate ammonia-lyase (cyclizing), EC 4.3.1.4
   2 H+ + 5-Formiminotetrahydrofolate → NH3 + 5-10-Methenyltetrahydrofolate  (cytosol)
   Genes: CP102277_1_2028
   KEGG R02302; MetaNetX MNXR99667

7. 2-iminopropanoate deaminase, EC 3.5.99.10
   H2O + 2-iminiopropanoate → Pyruvate + NH3  (cytosol)

8. pyruvate ferredoxin oxidoreductase, EC 1.2.7.1
   H+ + CO2 + Acetyl-CoA + 2 Reducedferredoxin ⇌ Pyruvate + CoA + 2 Oxidizedferredoxin  (cytosol)

9. PDH2, EC 1.2.7.1
   2 H+ + Pyruvate + FMN + CoA → CO2 + Acetyl-CoA + FMNH2  (cytosol)

10. 2-oxobutanoate:ferredoxin 2-oxidoreductase (CoA-propionylating), EC 1.2.7.1
   CoA + 2-Oxobutyrate + 2 Oxidizedferredoxin → H+ + CO2 + Propionyl-CoA + 2 Reducedferredoxin  (cytosol)

11. L-serine ammonia-lyase, EC 4.3.1.19
   L-Serine → Pyruvate + NH3  (cytosol)
   Genes: CP102277_1_2230
   KEGG R00220, R00223; MetaNetX MNXR104339

12. L-Serine hydro-lyase (deaminating), EC 4.3.1.17
   L-Serine ⇌ H2O + Dehydroalanine  (cytosol)
   Genes: CP102277_1_2230
   KEGG R00590; MetaNetX MNXR104344

13. 2-Aminoacrylate aminohydrolase, EC 4.3.1.17
   H2O + Dehydroalanine → Pyruvate + NH3  (cytosol)
   Genes: CP102277_1_2230
   KEGG R08698; MetaNetX MNXR94778

14. 5,10-Methylenetetrahydrofolate:glycine hydroxymethyltransferase, EC 2.1.2.1
   H2O + Glycine + 5-10-Methylenetetrahydrofolate ⇌ L-Serine + Tetrahydrofolate  (cytosol)
   Genes: CP102277_1_802
   KEGG R00945; MetaNetX MNXR100142

15. 5,10-methylenetetrahydromethanopterin:glycine hydroxymethyltransferase, EC 2.1.2.1
   L-Serine + H4MPT → H2O + Glycine + 5,10-Methylenetetrahydromethanopterin  (cytosol)
   Genes: CP102277_1_802 Closed in the default model.

Genes: CP102277_1_2230, CP102277_1_2319, CP102277_1_856, CP102277_1_1346, CP102277_1_802, CP102277_1_2027, CP102277_1_2028